One subsystem of AGORA2 Enterococcus faecalis TX0309A, a genome-scale metabolic model of Enterococcus faecalis TX0309A, version 2.01: 3 reactions and 8 genes.

1. Superoxide Dismutase, EC 1.15.1.1
   2 H+ + 2 superoxide => Hydrogen peroxide + O2  (cytosol)
   Genes: HMPREF9506_RS07260 or WP_002387688.1
   KEGG R00275; MetaNetX MNXR104498

2. hydrogen peroxide reductase (thioredoxin), EC 1.11.1.7
   Hydrogen peroxide + Reduced thioredoxin => 2 H2O + Oxidized thioredoxin  (cytosol)
   Genes: WP_002361283.1 or WP_002330914.1 or HMPREF9506_RS19070 or WP_002379308.1
   MetaNetX MNXR84323

3. Hydrogen-Peroxide:Hydrogen-Peroxide Oxidoreductase Ec:1.11.1.6
   2 Hydrogen peroxide => 2 H2O + O2  (cytosol)
   Genes: (HMPREF9506_RS15915 or WP_002379460.1) or (HMPREF9506_RS15915 or WP_002379460.1)
   MetaNetX MNXR1045

Subsystem: ROS detoxification